One subsystem of AGORA2 Salmonella enterica subsp enterica serovar Typhimurium str D23580, a genome-scale metabolic model of Salmonella enterica subsp enterica serovar Typhimurium str D23580, version 2.01: 3 reactions and 4 genes.

- p-Hydroxyphenylethanolamine <-> (4-hydroxyphenyl)acetaldehyde + Ammonium in the cytosol. Octopamine hydro-lyase (deaminating), encoded by STMMW_RS11955 or WP_001521492.1.
- FAD + H2O + trimethylamine -> FADH2 + H+ + Trimethylamine N-oxide in the cytosol. NADH:trimethylamine-N-oxide oxidoreductase, irreversible, encoded by STMMW_RS19705 or WP_000790665.1.
- 2 H+ + NADH + Trimethylamine N-oxide -> H2O + NAD+ + trimethylamine in the cytosol. NADH:trimethylamine-N-oxide oxidorductase, irreversible, encoded by WP_000790665.1 or STMMW_RS19705.

Genes: STMMW_RS19705, WP_000790665.1, STMMW_RS11955, WP_001521492.1

Subsystem: Primary amine metabolism